Generated by homology with MetaCyc database (JunGeng/Microbiota-D3): sucrose degradation II (sucrose synthase)
Organism: Intestinibacter bartlettii DSM 16795
4 reactions and 5 genes.

1. UTP-glucose-1-phosphate uridylyltransferase;UTP--glucose-1-phosphate uridylyltransferase;UDP-glucose pyrophosphorylase;UTPmdashglucose-1-phosphate uridylyltransferase;UTP:glucose-1-phosphate uridylyltransferase;UDP-galactose/glucose pyrophosphorylase;UDP-D-glucose pyrophosphorylase, EC 2.7.7.64, 2.7.7.9
   alpha-D-glucopyranose 1-phosphate + H+ + UTP ⇌ UDP-alpha-D-glucose + diphosphate  (system)
   Genes: galU [WP_007287623.1]
   Evidence: PMID 16829585

2. fructokinase;ATP:D-fructose 6-phosphotransferase;manno(fructo)kinase, EC 2.7.1.4
   ATP + beta-D-fructofuranose → ADP + beta-D-fructofuranose 6-phosphate + H+  (system)
   Genes: NQ514_RS07815 [WP_007287037.1] or NQ514_RS01815 [WP_039905125.1]

3. phosphohexose isomerase;phosphoglucose isomerase;glucose-6-phosphate isomerase;Glucose-6-phosphate isomerase;glucose 6-phosphate isomerase, EC 5.3.1.9
   D-glucose-6-phosphate ⇌ beta-D-fructofuranose 6-phosphate  (system)
   Genes: NQ514_RS03375 [WP_007285483.1]

4. phosphoglucomutase;alpha-phosphoglucomutase, EC 5.4.2.2
   alpha-D-glucopyranose 1-phosphate ⇌ D-glucose-6-phosphate  (system)
   Genes: NQ514_RS09075 [WP_039905999.1]